SRR9274708.asm1 (Gibbons-Lab/2021_microbiome_course_data): Cofactor and Prosthetic Group Biosynthesis
Organism: an organism or community that the file does not name
88 reactions and 67 genes.
The model file names no subsystems; reactions are grouped by the subsystem or pathway that their identifiers have in BiGG, VMH, KEGG or MetaCyc, so a group may be only a fragment of its pathway.

reaction | equation | compartment | EC | gene rule | PMID
ADCS: 4-amino-4-deoxychorismate synthase | Chorismate + L-Glutamine -> 4-amino-4-deoxychorismate + L-Glutamate | cytosol | 2.6.1.85 | k141_17_53 or k141_59_36 or (k141_17_53 and k141_59_36) | -
ADCL: 4-aminobenzoate synthase | 4-amino-4-deoxychorismate -> 4-Aminobenzoate + H+ + Pyruvate | cytosol | 4.1.3.38 | k141_59_36 | -
DHPS2: Dihydropteroate synthase | 4-Aminobenzoate + 6-hydroxymethyl-dihydropterin pyrophosphate -> Dihydropteroate + Diphosphate | cytosol | 2.5.1.15 | k141_41_39 | -
DHFS: Dihydrofolate synthase | ATP + Dihydropteroate + L-Glutamate -> ADP + 7,8-Dihydrofolate + H+ + Phosphate | cytosol | 6.3.2.12, 6.3.2.17 | k141_4_64 | -
DHFR: Dihydrofolate reductase | 7,8-Dihydrofolate + H+ + Nicotinamide adenine dinucleotide phosphate - reduced <-> Nicotinamide adenine dinucleotide phosphate + 5,6,7,8-Tetrahydrofolate | cytosol | 1.5.1.3 | k141_41_39 or k141_41_57 or k141_41_58 | -
DXPS: 1-deoxy-D-xylulose 5-phosphate synthase | Glyceraldehyde 3-phosphate + H+ + Pyruvate -> CO2 + 1-deoxy-D-xylulose 5-phosphate | cytosol | 2.2.1.7 | k141_58_45 | -
DXPRIi: 1-deoxy-D-xylulose reductoisomerase | 1-deoxy-D-xylulose 5-phosphate + H+ + Nicotinamide adenine dinucleotide phosphate - reduced -> 2-C-methyl-D-erythritol 4-phosphate + Nicotinamide adenine dinucleotide phosphate | cytosol | 1.1.1.267 | k141_23_62 | -
MEPCT: 2-C-methyl-D-erythritol 4-phosphate cytidylyltransferase | 2-C-methyl-D-erythritol 4-phosphate + CTP + H+ -> 4-(cytidine 5'-diphospho)-2-C-methyl-D-erythritol + Diphosphate | cytosol | 2.7.7.60 | k141_33_168 | -
CDPMEK: 4-(cytidine 5'-diphospho)-2-C-methyl-D-erythritol kinase | 4-(cytidine 5'-diphospho)-2-C-methyl-D-erythritol + ATP -> 2-phospho-4-(cytidine 5'-diphospho)-2-C-methyl-D-erythritol + ADP + H+ | cytosol | 2.7.1.148 | k141_59_106 | -
MECDPS: 2-C-methyl-D-erythritol 2,4-cyclodiphosphate synthase | 2-phospho-4-(cytidine 5'-diphospho)-2-C-methyl-D-erythritol -> 2-C-methyl-D-erythritol 2,4-cyclodiphosphate + CMP | cytosol | 4.6.1.12 | k141_58_177 | -
MECDPDH2: 2C-methyl-D-erythritol 2,4 cyclodiphosphate dehydratase | 2-C-methyl-D-erythritol 2,4-cyclodiphosphate + Nicotinamide adenine dinucleotide - reduced -> 1-hydroxy-2-methyl-2-(E)-butenyl 4-diphosphate + H2O + Nicotinamide adenine dinucleotide | cytosol | - | k141_23_63 | -
DMPPS: 1-hydroxy-2-methyl-2-(E)-butenyl 4-diphosphate reductase (dmpp) | 1-hydroxy-2-methyl-2-(E)-butenyl 4-diphosphate + H+ + Nicotinamide adenine dinucleotide - reduced -> Dimethylallyl diphosphate + H2O + Nicotinamide adenine dinucleotide | cytosol | 1.17.1.2 | k141_4_72 or k141_58_183 | -
DMATT: Dimethylallyltranstransferase | Dimethylallyl diphosphate + Isopentenyl diphosphate -> Geranyl diphosphate + Diphosphate | cytosol | 2.5.1.1 | k141_4_146 | -
GRTT: Geranyltranstransferase | Geranyl diphosphate + Isopentenyl diphosphate -> Farnesyl diphosphate + Diphosphate | cytosol | 2.5.1.10 | k141_23_66 or k141_4_146 | -
OCTDPS: Octaprenyl pyrophosphate synthase | Farnesyl diphosphate + 5 Isopentenyl diphosphate -> All-trans-Octaprenyl diphosphate + 5 Diphosphate | cytosol | 2.5.1.90 | k141_4_146 | -
DHNAOT: 1,4-dihydroxy-2-naphthoate octaprenyltransferase | 1,4-Dihydroxy-2-naphthoate + All-trans-Octaprenyl diphosphate -> 2-Demethylmenaquinone 8 + CO2 + H+ + Diphosphate | cytosol | - | k141_41_69 | -
AMMQT8_2: S-adenosylmethione:2-demethylmenaquinone methyltransferase | 2-Demethylmenaquinone 8 + S-Adenosyl-L-methionine -> S-Adenosyl-L-homocysteine + H+ + Menaquinone 8 | cytosol | - | - | -
ASPO4: L-aspartate oxidase | L-Aspartate + Menaquinone 8 -> H+ + Iminoaspartate + Menaquinol 8 | cytosol | - | k141_4_95 | -
QULNS: Quinolinate synthase | Dihydroxyacetone phosphate + Iminoaspartate -> 2 H2O + Phosphate + Quinolinate | cytosol | 2.5.1.72 | k141_4_94 | -
NNDPR: Nicotinate-nucleotide diphosphorylase (carboxylating) | 2 H+ + 5-Phospho-alpha-D-ribose 1-diphosphate + Quinolinate -> CO2 + Nicotinate D-ribonucleotide + Diphosphate | cytosol | 2.4.2.19 | k141_4_96 | -
DHNAOT4: 1,4-dihydroxy-2-naphthoate octaprenyltransferase | 1,4-Dihydroxy-2-naphthoate + H+ + All-trans-Octaprenyl diphosphate -> 2-Demethylmenaquinol 8 + CO2 + Diphosphate | cytosol | 2.5.1.74 | k141_41_69 | -
UDCPDPS: Undecaprenyl diphosphate synthase | Farnesyl diphosphate + 8 Isopentenyl diphosphate + H+ -> 8 Diphosphate + Undecaprenyl diphosphate | cytosol | 2.5.1.31 | k141_23_66 | -
IPDPS: 1-hydroxy-2-methyl-2-(E)-butenyl 4-diphosphate reductase (ipdp) | 1-hydroxy-2-methyl-2-(E)-butenyl 4-diphosphate + H+ + Nicotinamide adenine dinucleotide - reduced -> H2O + Isopentenyl diphosphate + Nicotinamide adenine dinucleotide | cytosol | 1.17.1.2 | k141_4_72 or k141_58_183 | -
THZPSN: Thiazole phosphate synthesis | ATP + L-Cysteine + 1-deoxy-D-xylulose 5-phosphate + L-Tyrosine -> 4-Hydroxy-benzyl alcohol + 4-Methyl-5-(2-phosphoethyl)-thiazole + L-Alanine + AMP + CO2 + H2O + H+ + Diphosphate | cytosol | - | k141_4_97 or k141_58_121 or k141_58_122 or (k141_4_97 and k141_58_121) or (k141_4_97 and k141_58_122) or (k141_58_121 and k141_58_122) or (k141_4_97 and k141_58_121 and k141_58_122) | -
TMPPP: Thiamine-phosphate diphosphorylase | 2-Methyl-4-amino-5-hydroxymethylpyrimidine diphosphate + 4-Methyl-5-(2-phosphoethyl)-thiazole + H+ -> Diphosphate + Thiamin monophosphate | cytosol | 2.5.1.3 | k141_23_78 or k141_23_80 | -
TMPK: Thiamine-phosphate kinase | ATP + Thiamin monophosphate -> ADP + Thiamine diphosphate | cytosol | 2.7.4.16 | - | -
TDP: Thiamin pyrophosphatase | H2O + Thiamine diphosphate -> H+ + Phosphate + Thiamin monophosphate | cytosol | 3.6.1.-, 3.6.1.15 | k141_19_25 | -
ALATA_L2: Alanine transaminase | L-Alanine + Pyridoxal 5'-phosphate -> Pyridoxamine 5'-phosphate + Pyruvate | cytosol | - | k141_58_143 | -
HYPOE: Hypothetical enyme | H2O + Pyridoxamine 5'-phosphate -> Phosphate + Pyridoxamine | cytosol | 3.1.3.74 | - | -
PYDAMK: Pyridoxamine kinase | ATP + Pyridoxamine -> ADP + H+ + Pyridoxamine 5'-phosphate | cytosol | 2.7.1.35 | k141_64_30 | -
GLUTRS: Glutamyl-tRNA synthetase | ATP + L-Glutamate + TRNA (Glu) -> AMP + L-Glutamyl-tRNA(Glu) + Diphosphate | cytosol | 6.1.1.17, 6.1.1.24 | k141_5_4 | -
GLUTRR: Glutamyl-tRNA reductase | L-Glutamyl-tRNA(Glu) + H+ + Nicotinamide adenine dinucleotide phosphate - reduced -> L-Glutamate 1-semialdehyde + Nicotinamide adenine dinucleotide phosphate + TRNA (Glu) | cytosol | 1.2.1.70 | - | -
G1SAT: Glutamate-1-semialdehyde aminotransferase | L-Glutamate 1-semialdehyde <-> 5-Amino-4-oxopentanoate | cytosol | 5.4.3.8 | k141_59_74 | -
GSEALD | L-Glutamate 1-semialdehyde + H2O + Nicotinamide adenine dinucleotide phosphate -> L-Glutamate + 2 H+ + Nicotinamide adenine dinucleotide phosphate - reduced | cytosol | - | - | -
OHPBAT: O-Phospho-4-hydroxy-L-threonine:2-oxoglutarate aminotransferase | L-Glutamate + 2-Oxo-3-hydroxy-4-phosphobutanoate <-> 2-Oxoglutarate + O-Phospho-4-hydroxy-L-threonine | cytosol | 2.6.1.52 | - | -
4HTHRS: 4-Hydroxy-L-threonine synthase | H2O + O-Phospho-4-hydroxy-L-threonine -> 4-Hydroxy-L-threonine + Phosphate | cytosol | 4.2.3.1 | k141_58_142 | -
4HTHRK: 4-Hydroxy-L-threonine kinase | 4-Hydroxy-L-threonine + ATP -> ADP + H+ + O-Phospho-4-hydroxy-L-threonine | cytosol | 2.7.1 | - | -
PYDXS: Pyridoxal 5-phosphate synthase | Glyceraldehyde 3-phosphate + L-Glutamine + D-Ribulose 5-phosphate <-> L-Glutamate + 3 H2O + H+ + Phosphate + Pyridoxal 5'-phosphate | cytosol | 4.3.3.6 | k141_58_32 or (k141_58_32 and k141_58_33) | -
ALATA_D2: D-alanine transaminase | D-Alanine + Pyridoxal 5'-phosphate -> Pyridoxamine 5'-phosphate + Pyruvate | cytosol | - | k141_58_143 | -
PYDXPP: Pyridoxal 5-phosphate phosphatase | H2O + Pyridoxal 5'-phosphate -> Phosphate + Pyridoxal | cytosol | 3.1.3.74 | k141_53_22 | -
AMPMS2: 4-amino-2-methyl-5-phosphomethylpyrimidine synthetase | 5-amino-1-(5-phospho-D-ribosyl)imidazole + H2O + Nicotinamide adenine dinucleotide -> 4-Amino-2-methyl-5-phosphomethylpyrimidine + 2 Formate + 3 H+ + Nicotinamide adenine dinucleotide - reduced | cytosol | - | k141_23_80 | -
PMPK: Phosphomethylpyrimidine kinase | 4-Amino-2-methyl-5-phosphomethylpyrimidine + ATP -> 2-Methyl-4-amino-5-hydroxymethylpyrimidine diphosphate + ADP | cytosol | 2.7.4.7 | k141_23_78 or k141_64_30 | -
ASPO3: L-aspartate oxidase | L-Aspartate + Ubiquinone-8 -> H+ + Iminoaspartate + Ubiquinol-8 | cytosol | - | k141_4_95 | -
ASPO5: L-aspartate oxidase | L-Aspartate + Fumarate -> H+ + Iminoaspartate + Succinate | cytosol | 1.5.99 | k141_4_95 | -
ASPO6: L-aspartate oxidase | L-Aspartate + O2 -> Hydrogen peroxide + H+ + Iminoaspartate | cytosol | 1.4.3.16 | k141_4_95 | -
DXYLK: 1-Deoxy-D-xylulose kinase | ATP + 1-deoxy-D-xylulose -> ADP + 1-deoxy-D-xylulose 5-phosphate + H+ | cytosol | 2.7.1 | k141_41_14 | -
FPRA: R01195 | Reduced ferredoxin + H+ + Nicotinamide adenine dinucleotide phosphate -> Oxidized ferredoxin + Nicotinamide adenine dinucleotide phosphate - reduced | cytosol | - | k141_5_73 | -
GDPDPK: GDP diphosphokinase | ATP + GDP -> AMP + H+ + Guanosine 3',5'-bis(diphosphate) | cytosol | 2.7.6.5 | k141_4_125 or k141_4_159 | -
PPGPPDP: Guanosine-3',5'-bis(diphosphate) 3'-diphosphatase | H2O + Guanosine 3',5'-bis(diphosphate) -> GDP + Diphosphate | cytosol | 3.1.7.2 | k141_4_125 or k141_4_159 | -
GTHOr: Glutathione oxidoreductase | Oxidized glutathione + H+ + Nicotinamide adenine dinucleotide phosphate - reduced <-> 2 Reduced glutathione + Nicotinamide adenine dinucleotide phosphate | cytosol | 1.8.1.7 | - | -
GTHRDHpp: Glutathione hydralase (periplasmic) | Reduced glutathione + H2O -> Cys Gly + L-Glutamate | periplasm | 3.4.19.13 | - | -
GTPCI: GTP cyclohydrolase I | GTP + H2O -> 2-Amino-4-hydroxy-6-(erythro-1,2,3-trihydroxypropyl)dihydropteridine triphosphate + Formate + H+ | cytosol | 3.5.4.16 | k141_41_40 | -
DNTPPA: Dihydroneopterin triphosphate pyrophosphatase | 2-Amino-4-hydroxy-6-(erythro-1,2,3-trihydroxypropyl)dihydropteridine triphosphate + H2O -> Dihydroneopterin monophosphate + H+ + Diphosphate | cytosol | 3.6.1.67 | k141_33_13 or k141_58_22 or k141_59_128 or k141_59_15 | -
DNMPPA: Dihydroneopterin monophosphate dephosphorylase | Dihydroneopterin monophosphate + H2O -> Dihydroneopterin + Phosphate | cytosol | 3.6.1.- | k141_33_13 or k141_58_22 or k141_59_128 or k141_5_51 | -
DHNPA2r: Dihydroneopterin aldolase reversible | Dihydroneopterin <-> 6-hydroxymethyl dihydropterin + Glycolaldehyde | cytosol | 4.1.2.25 | k141_41_38 | -
HPPK2: 6-hydroxymethyl-dihydropterin pyrophosphokinase | 6-hydroxymethyl dihydropterin + ATP -> 6-hydroxymethyl-dihydropterin pyrophosphate + AMP + H+ | cytosol | 2.7.6.3 | k141_41_39 | -
GTPDPK: GTP diphosphokinase | ATP + GTP -> AMP + Guanosine 3'-diphosphate 5'-triphosphate + H+ | cytosol | 2.7.6.5 | k141_4_125 or k141_4_159 | -
GDPTPDP: Guanosine 3'-diphosphate 5'-triphosphate 3'-diphosphatase | Guanosine 3'-diphosphate 5'-triphosphate + H2O -> GTP + Diphosphate | cytosol | 3.1.7.2 | k141_4_159 | -
GTPDPDP: Guanosine-5'-triphosphate,3'-diphosphate diphosphatase | Guanosine 3'-diphosphate 5'-triphosphate + H2O -> H+ + Phosphate + Guanosine 3',5'-bis(diphosphate) | cytosol | 3.6.1.11, 3.6.1.40 | k141_47_40 or k141_58_156 | -
HETZK: Hydroxyethylthiazole kinase | 4-Methyl-5-(2-hydroxyethyl)-thiazole + ATP -> 4-Methyl-5-(2-phosphoethyl)-thiazole + ADP + H+ | cytosol | 2.7.1.50 | k141_23_81 | -
HMPK1: Hydroxymethylpyrimidine kinase (ATP) | 4-Amino-5-hydroxymethyl-2-methylpyrimidine + ATP -> 4-Amino-2-methyl-5-phosphomethylpyrimidine + ADP + H+ | cytosol | 2.7.1.49 | k141_23_78 | -
LIPAMPL: Lipoyl-adenylate protein ligase | Lipoyl-AMP -> AMP + Lipoate (protein bound) | cytosol | - | k141_40_48 | -
LTHRK: L threonine kinase | ATP + L-Threonine -> ADP + H+ + L-Threonine O-3-phosphate | cytosol | 2.7.1.177 | k141_59_35 or k141_9_11 | -
NADDP: NAD diphosphatase | H2O + Nicotinamide adenine dinucleotide -> AMP + 2 H+ + NMN | cytosol | 3.6.1.22, 3.6.1.9 | k141_23_17 or k141_40_53 | -
NMNAT: Nicotinamide-nucleotide adenylyltransferase | ATP + H+ + NMN -> Nicotinamide adenine dinucleotide + Diphosphate | cytosol | 2.7.7.1, 2.7.7.18 | k141_58_146 | -
NADK: NAD kinase | ATP + Nicotinamide adenine dinucleotide -> ADP + H+ + Nicotinamide adenine dinucleotide phosphate | cytosol | 2.7.1.23 | k141_58_134 | -
NADS1: NAD synthase (nh3) | ATP + Deamino-NAD+ + Ammonium -> AMP + H+ + Nicotinamide adenine dinucleotide + Diphosphate | cytosol | 6.3.1.5, 6.3.5.1 | k141_64_10 | -
NAMNPP: Nicotinic acid mononucleotide pyrophosphorylase | ATP + H2O + Nicotinate + 5-Phospho-alpha-D-ribose 1-diphosphate -> ADP + Nicotinate D-ribonucleotide + Phosphate + Diphosphate | cytosol | 6.3.4.21 | k141_19_23 | -
NPHS: Naphthoate synthase | O-Succinylbenzoyl-CoA -> Coenzyme A + 1,4-Dihydroxy-2-naphthoate | cytosol | 4.1.3.36 | - | -
PDBL_3 | Dihydroxyacetone phosphate + L-Glutamine + D-Ribulose 5-phosphate -> L-Glutamate + 3 H2O + H+ + Phosphate + Pyridoxal 5'-phosphate | cytosol | - | k141_58_32 and k141_58_33 | -
PDBL_4 | Dihydroxyacetone phosphate + L-Glutamine + Alpha-D-Ribose 5-phosphate -> L-Glutamate + 3 H2O + H+ + Phosphate + Pyridoxal 5'-phosphate | cytosol | - | k141_58_32 and k141_58_33 | -
PPCDC: Phosphopantothenoylcysteine decarboxylase | N-((R)-4-Phosphopantothenoyl)-L-cysteine + H+ -> CO2 + Pantetheine 4'-phosphate | cytosol | 4.1.1.36 | - | -
PTPATi: Pantetheine-phosphate adenylyltransferase | ATP + H+ + Pantetheine 4'-phosphate -> Dephospho-CoA + Diphosphate | cytosol | 2.7.7.3 | k141_19_18 or k141_58_184 | -
DPCOAK: Dephospho-CoA kinase | ATP + Dephospho-CoA -> ADP + Coenzyme A + H+ | cytosol | 2.7.1.24 | k141_58_184 | -
RBFK: Riboflavin kinase | ATP + Riboflavin C17H20N4O6 -> ADP + FMN C17H19N4O9P + H+ | cytosol | 2.7.1.26 | k141_52_20 | -
FMNAT: FMN adenylyltransferase | ATP + FMN C17H19N4O9P + H+ -> Flavin adenine dinucleotide oxidized + Diphosphate | cytosol | 2.7.7.2 | k141_52_20 | -
FMNRx: FMN reductase | FMN C17H19N4O9P + H+ + Nicotinamide adenine dinucleotide - reduced -> Reduced FMN + Nicotinamide adenine dinucleotide | cytosol | 1.5.1.-, 1.5.1.36, 1.5.1.39, 1.5.1.41, 1.5.1.42 | - | -
DMBI: MNXR18583 | Reduced FMN + Nicotinamide adenine dinucleotide - reduced + O2 <-> H+ + Barbiturate + 5,6-Dimethylbenzimidazole + D-Erythrose 4-phosphate + H2O + Nicotinamide adenine dinucleotide | cytosol | - | - | -
E4PD: Erythrose 4-phosphate dehydrogenase | D-Erythrose 4-phosphate + H2O + Nicotinamide adenine dinucleotide <-> 4-Phospho-D-erythronate + 2 H+ + Nicotinamide adenine dinucleotide - reduced | cytosol | 1.2.1.72 | k141_4_74 | -
PERD: Erythronate 4-phosphate (4per) dehydrogenase | 4-Phospho-D-erythronate + Nicotinamide adenine dinucleotide <-> H+ + Nicotinamide adenine dinucleotide - reduced + 2-Oxo-3-hydroxy-4-phosphobutanoate | cytosol | 1.1.1.290 | k141_4_22 | -
TYRL: Tyrosine lyase | S-Adenosyl-L-methionine + Nicotinamide adenine dinucleotide phosphate - reduced + L-Tyrosine -> P-Cresol + 5'-Deoxyadenosine + Dehydroglycine + H+ + L-Methionine + Nicotinamide adenine dinucleotide phosphate | cytosol | 4.1.99.19 | k141_58_121 | -
5DOAN: 5'-deoxyadenosine nuclosidase | 5'-Deoxyadenosine + H2O -> 5'-deoxyribose + Adenine | cytosol | - | k141_33_174 | -
MOHMT: 3-methyl-2-oxobutanoate hydroxymethyltransferase | 3-Methyl-2-oxobutanoate + H2O + 5,10-Methylenetetrahydrofolate -> 2-Dehydropantoate + 5,6,7,8-Tetrahydrofolate | cytosol | 2.1.2.11 | - | -
DPR: 2-dehydropantoate 2-reductase | 2-Dehydropantoate + H+ + Nicotinamide adenine dinucleotide phosphate - reduced -> Nicotinamide adenine dinucleotide phosphate + (R)-Pantoate | cytosol | 1.1.1.169 | k141_5_56 or k141_5_57 | -
PANTS: Pantothenate synthase | Beta-Alanine + ATP + (R)-Pantoate -> AMP + H+ + (R)-Pantothenate + Diphosphate | cytosol | 6.3.2.1 | k141_17_102 | -
PNTK: Pantothenate kinase | ATP + (R)-Pantothenate -> D-4'-Phosphopantothenate + ADP + H+ | cytosol | 2.7.1.33 | k141_58_13 | -
PDXPP: Pyridoxine 5-phosphate phosphatase | H2O + Pyridoxine 5'-phosphate -> Phosphate + Pyridoxine | cytosol | 3.1.3.74 | k141_53_22 | -
PYDXNK: Pyridoxine kinase | ATP + Pyridoxine -> ADP + H+ + Pyridoxine 5'-phosphate | cytosol | 2.7.1.35 | k141_64_30 | -